# Riboflavin metabolism - Micromonospora sp. SH-82
KEGG pathway micn00740
Organism: Micromonospora sp. SH-82 (Prokaryotes > Bacteria > Actinomycetota > Micromonospora)
Derived from the reference map by orthology, which does not show that the pathway is active here.
Only part of this genome's gene assignments is listed here.
Class: Metabolism > Metabolism of cofactors and vitamins

[Reactions]
- GTP => 2,5-Diamino-6-(5-phospho-D-ribosylamino)pyrimidin-4(3H)-one. GTP + 4 H2O <=> Formate + 2,5-Diamino-6-(5-phospho-D-ribosylamino)pyrimidin-4(3H)-one + 2 Orthophosphate (R00425, EC 3.5.4.25). Catalysed by GTP cyclohydrolase II: ribA (WHN02_17810).
- 2,5-Diamino-6-(5-phospho-D-ribosylamino)pyrimidin-4(3H)-one => 5-Amino-6-(5'-phosphoribosylamino)uracil. 2,5-Diamino-6-(5-phospho-D-ribosylamino)pyrimidin-4(3H)-one + H2O <=> 5-Amino-6-(5'-phosphoribosylamino)uracil + Ammonia (R03459, EC 3.5.4.26). Catalysed by diaminohydroxyphosphoribosylaminopyrimidine deaminase / 5-amino-6-(5-phosphoribosylamino)uracil reductase: ribD (WHN02_13970), ribD (WHN02_14995).
- 5-Amino-6-(5'-phosphoribosylamino)uracil => 5-Amino-6-(5'-phospho-D-ribitylamino)uracil. 5-Amino-6-(5'-phospho-D-ribitylamino)uracil + NADP+ <=> 5-Amino-6-(5'-phosphoribosylamino)uracil + NADPH + H+ (R03458, EC 1.1.1.193). Catalysed by diaminohydroxyphosphoribosylaminopyrimidine deaminase / 5-amino-6-(5-phosphoribosylamino)uracil reductase: ribD.
- 5-Amino-6-(1-D-ribitylamino)uracil + L-3,4-Dihydroxybutan-2-one 4-phosphate => 6,7-Dimethyl-8-(D-ribityl)lumazine. 5-Amino-6-(1-D-ribitylamino)uracil + L-3,4-Dihydroxybutan-2-one 4-phosphate <=> 6,7-Dimethyl-8-(D-ribityl)lumazine + 2 H2O + Orthophosphate (R04457, EC 2.5.1.78). Catalysed by 6,7-dimethyl-8-ribityllumazine synthase: ribH (WHN02_13985).

[Modules complete in this genome]
- Riboflavin biosynthesis, plants and bacteria, GTP => riboflavin/FMN/FAD (M00125)
